Fatty acid elongation in Beijerinckia indica subsp. indica (strain ATCC 9039 / DSM 1715 / NCIB 8712)
Subsystem of Path2Models BMID000000140532, a genome-scale metabolic model of Beijerinckia indica subsp. indica (strain ATCC 9039 / DSM 1715 / NCIB 8712). It holds 19 reactions and 11 genes.
The model assigns no subsystems; reactions are grouped by the KEGG pathway of their KEGG reaction, so a group may be only a fragment of its pathway. Arrows are two-way because the pipeline did not curate directions.

1. butanoyl-CoA:acetyl-CoA C-butanoyltransferase, EC 2.3.1.155, 2.3.1.16, 2.3.1.9
   CoA + 3-oxohexanoyl-CoA ⇌ acetyl-CoA(4-) + butanoyl-CoA  (intracellular)
   Genes: Bind_0427 or Bind_3058 or Bind_1756
   KEGG R01177

2. Hexanoyl-CoA:acetyl-CoA C-acyltransferase, EC 2.3.1.155, 2.3.1.16, 2.3.1.9
   CoA + 3-oxooctanoyl-CoA ⇌ acetyl-CoA(4-) + hexanoyl-CoA  (intracellular)
   Genes: Bind_1756
   KEGG R04747

3. Octanoyl-CoA:acetyl-CoA C-acyltransferase, EC 2.3.1.155, 2.3.1.16, 2.3.1.9
   CoA + 3-oxodecanoyl-CoA ⇌ acetyl-CoA(4-) + octanoyl-CoA(4-)  (intracellular)
   Genes: Bind_1756
   KEGG R03778

4. Decanoyl-CoA:acetyl-CoA C-acyltransferase, EC 2.3.1.155, 2.3.1.16, 2.3.1.9
   CoA + 3-oxolauroyl-CoA ⇌ acetyl-CoA(4-) + decanoyl-CoA  (intracellular)
   Genes: Bind_1756
   KEGG R04742

5. Lauroyl-CoA:acetyl-CoA C-acyltransferase, EC 2.3.1.155, 2.3.1.16, 2.3.1.9
   CoA + 3-oxotetradecanoyl-CoA ⇌ acetyl-CoA(4-) + lauroyl-CoA(4-)  (intracellular)
   Genes: Bind_1756
   KEGG R03858

6. myristoyl-CoA:acetylCoA C-myristoyltransferase, EC 2.3.1.155, 2.3.1.16, 2.3.1.9
   CoA + 3-oxopalmitoyl-CoA(4-) ⇌ acetyl-CoA(4-) + myristoyl-CoA(4-)  (intracellular)
   Genes: Bind_1756
   KEGG R03991

7. (S)-hydroxyhexanoyl-CoA:NAD+ oxidoreductase, EC 1.1.1.211, 1.1.1.35
   H(+) + NADH(2-) + 3-oxohexanoyl-CoA ⇌ (S)-3-hydroxyhexanoyl-CoA + NAD(+)  (intracellular)
   Genes: Bind_1755 or Bind_3269
   KEGG R04748

8. (S)-Hydroxyhexanoyl-CoA hydro-lyase, EC 4.2.1.-, 4.2.1.17, 4.2.1.74
   H2O + trans-hex-2-enoyl-CoA ⇌ (S)-3-hydroxyhexanoyl-CoA  (intracellular)
   Genes: Bind_0616
   KEGG R04749

9. (S)-hydroxyoctanoyl-CoA:NAD+ oxidoreductase, EC 1.1.1.211, 1.1.1.35
   H(+) + NADH(2-) + 3-oxooctanoyl-CoA ⇌ (S)-3-hydroxyoctanoyl-CoA + NAD(+)  (intracellular)
   Genes: Bind_1755 or Bind_3269
   KEGG R04745

10. (S)-Hydroxyoctanoyl-CoA hydro-lyase, EC 4.2.1.17, 4.2.1.74
   H2O + trans-oct-2-enoyl-CoA ⇌ (S)-3-hydroxyoctanoyl-CoA  (intracellular)
   Genes: Bind_0616
   KEGG R04746

11. (S)-hydroxydecanoyl-CoA:NAD+ oxidoreductase, EC 1.1.1.211, 1.1.1.35
   H(+) + NADH(2-) + 3-oxodecanoyl-CoA ⇌ (S)-3-hydroxydecanoyl-CoA + NAD(+)  (intracellular)
   Genes: Bind_1755 or Bind_3269
   KEGG R04743

12. (S)-Hydroxydecanoyl-CoA hydro-lyase, EC 4.2.1.17, 4.2.1.74
   H2O + trans-dec-2-enoyl-CoA ⇌ (S)-3-hydroxydecanoyl-CoA  (intracellular)
   Genes: Bind_0616
   KEGG R04744

13. (S)-3-hydroxydodecanoyl-CoA:NAD+ oxidoreductase, EC 1.1.1.211, 1.1.1.35
   H(+) + NADH(2-) + 3-oxolauroyl-CoA ⇌ (S)-3-hydroxylauroyl-CoA + NAD(+)  (intracellular)
   Genes: Bind_1755 or Bind_3269
   KEGG R04741

14. (S)-3-Hydroxydodecanoyl-CoA hydro-lyase, EC 4.2.1.17, 4.2.1.74
   H2O + trans-dodec-2-enoyl-CoA(4-) ⇌ (S)-3-hydroxylauroyl-CoA  (intracellular)
   Genes: Bind_0616
   KEGG R04170

15. (S)-3-Hydroxytetradecanoyl-CoA:NAD+ oxidoreductase, EC 1.1.1.211, 1.1.1.35
   H(+) + NADH(2-) + 3-oxotetradecanoyl-CoA ⇌ (S)-3-hydroxytetradecanoyl-CoA + NAD(+)  (intracellular)
   Genes: Bind_1755 or Bind_3269
   KEGG R04739

16. (S)-3-Hydroxytetradecanoyl-CoA hydro-lyase, EC 4.2.1.17, 4.2.1.74
   H2O + trans-tetradec-2-enoyl-CoA ⇌ (S)-3-hydroxytetradecanoyl-CoA  (intracellular)
   Genes: Bind_0616
   KEGG R04740

17. (S)-3-Hydroxyhexadecanoyl-CoA:NAD+ oxidoreductase, EC 1.1.1.211, 1.1.1.35
   H(+) + NADH(2-) + 3-oxopalmitoyl-CoA(4-) ⇌ NAD(+) + (S)-3-hydroxypalmitoyl-CoA  (intracellular)
   Genes: Bind_1755 or Bind_3269
   KEGG R04737

18. (S)-3-Hydroxyhexadecanoyl-CoA hydro-lyase, EC 4.2.1.17, 4.2.1.74
   H2O + (E)-hexadec-2-enoyl-CoA ⇌ (S)-3-hydroxypalmitoyl-CoA  (intracellular)
   Genes: Bind_0616
   KEGG R04738

19. Palmitoyl-CoA hydrolase, EC 3.1.2.2, 3.1.2.22
   H2O + palmitoyl-CoA ⇌ H(+) + palmitate + CoA  (intracellular)
   Genes: Bind_1282 or Bind_2732 or Bind_0831 or Bind_1757 or Bind_3436
   KEGG R01274